One subsystem of Path2Models BMID000000141170, a genome-scale metabolic model of Vibrio parahaemolyticus serotype O3:K6 (strain RIMD 2210633): 62 reactions and 88 genes.
The model assigns no subsystems; reactions are grouped by the KEGG pathway of their KEGG reaction, so a group may be only a fragment of its pathway. Arrows are two-way because the pipeline did not curate directions.

- H(+) + L-glutamine zwitterion + ADP + phosphate <=> NH4(+) + ATP + L-glutamate in the intracellular. L-Glutamate:ammonia ligase (ADP-forming) (EC 6.3.1.2), encoded by glnA or glsB or MetaCyc_GHK4_1832_MONOMER or MetaCyc_GHK4_132_MONOMER.
- H2O + NAD(+) + L-glutamate <=> H(+) + NADH(2-) + NH4(+) + 2-oxoglutarate in the intracellular. L-glutamate:NAD+ oxidoreductase (deaminating) (EC 1.4.1.2, 1.4.1.3, 1.4.1.4), encoded by VP_RS07710 or VP_RS02300 or gltB or VP_RS02310 or gltB or VP_RS19660 or MetaCyc_GHK4_1653_MONOMER.
- 2-oxoglutarate + N(2)-acetyl-L-ornithine zwitterion <=> 2-acetamido-5-oxopentanoate + L-glutamate in the intracellular. N2-Acetyl-L-ornithine:2-oxoglutarate aminotransferase (EC 2.6.1.11), encoded by VP_RS13725 or MetaCyc_GHK4_2891_MONOMER.
- H(+) + N-acetyl-L-gamma-glutamyl phosphate(3-) + NADPH <=> 2-acetamido-5-oxopentanoate + NADP(+) + phosphate in the intracellular. N-acetyl-L-glutamate-5-semialdehyde:NADP+ 5-oxidoreductase (phosphrylating) (EC 1.2.1.38), encoded by argC or MetaCyc_GHK4_2853_MONOMER.
- 2 H2O + (S)-1-pyrroline-5-carboxylate + NADP(+) <=> H(+) + NADPH + L-glutamate in the intracellular. (S)-1-pyrroline-5-carboxylate:NADP+ oxidoreductase (EC 1.5.1.12), encoded by putA or MetaCyc_GHK4_4966_MONOMER.
- H2O + L-glutamine zwitterion <=> NH4(+) + L-glutamate in the intracellular. L-Glutamine amidohydrolase (EC 1.4.1.13, 1.4.7.1, 3.5.1.2, 3.5.1.38, 4.3.3.6, 6.3.5.4, 6.3.5.5), encoded by glsB or glnA or MetaCyc_GHK4_3999_MONOMER or MetaCyc_GHK4_496_MONOMER or MetaCyc_GHK4_867_MONOMER or MetaCyc_GHK4_1248_MONOMER or MetaCyc_GHK4_243_MONOMER or MetaCyc_GHK4_482_MONOMER or MetaCyc_GHK4_483_MONOMER or MetaCyc_GHK4_493_MONOMER or MetaCyc_GHK4_494_MONOMER or MetaCyc_GHK4_495_MONOMER or MetaCyc_GHK4_2691_MONOMER.
- 2 H2O + (S)-1-pyrroline-5-carboxylate + NAD(+) <=> H(+) + NADH(2-) + L-glutamate in the intracellular. (S)-1-pyrroline-5-carboxylate:NAD+ oxidoreductase (EC 1.5.1.-, 1.5.1.12), encoded by putA.
- H(+) + CoA + N-acetyl-L-glutamate(2-) <=> acetyl-CoA(4-) + L-glutamate in the intracellular. acetyl-CoA:L-glutamate N-acetyltransferase (EC 2.1.4.1, 2.3.1.1), encoded by argA or argH or MetaCyc_GHK4_2428_MONOMER or MetaCyc_GHK4_2850_MONOMER.
- H(+) + N-acetylputrescinium + CoA <=> putrescine + acetyl-CoA(4-) in the intracellular. acetyl-CoA:putrescine N-acetyltransferase (EC 2.3.1.57), encoded by speG or MetaCyc_GHK4_3706_MONOMER or MetaCyc_GHK4_1878_MONOMER.
- H2O + agmatinium(2+) <=> urea + putrescine in the intracellular. Agmatine amidinohydrolase (EC 3.5.3.11), encoded by speB or MetaCyc_GHK4_3400_MONOMER.
- 2 H(+) + N-carbamoylputrescinium(1+) + H2O <=> putrescine + CO(2) + NH4(+) in the intracellular. N-Carbamoylputrescine amidohydrolase (EC 3.5.1.53), encoded by aguB.
- H(+) + L-argininium(1+) <=> CO(2) + agmatinium(2+) in the intracellular. L-arginine carboxy-lyase (agmatine-forming) (EC 4.1.1.19), encoded by speA or MetaCyc_GHK4_3401_MONOMER.
- H2O + agmatinium(2+) <=> N-carbamoylputrescinium(1+) + NH4(+) in the intracellular. Agmatine iminohydrolase (EC 3.5.3.12), encoded by aguA.
- gamma-L-glutamylputrescinium(1+) + H2O + dioxygen <=> gamma-glutamyl-gamma-aminobutyraldehyde + NH4(+) + hydrogen peroxide in the intracellular. R07415 (EC 1.4.3.-), encoded by VP_RS08535.
- H(+) + H(+) + NADH(2-) + 4-(L-gamma-glutamylamino)butanoate <=> gamma-glutamyl-gamma-aminobutyraldehyde + H2O + NAD(+) in the intracellular. R07417 (EC 1.2.1.-), encoded by VP_RS08540.
- 2 H(+) + 4-(L-gamma-glutamylamino)butanoate + NADPH <=> gamma-glutamyl-gamma-aminobutyraldehyde + H2O + NADP(+) in the intracellular. R07418 (EC 1.2.1.-), encoded by VP_RS08540.
- 2 H(+) + (S)-1-pyrroline-5-carboxylate + NADPH <=> L-proline + NADP(+) in the intracellular. L-Proline:NADP+ 5-oxidoreductase (EC 1.5.1.2), encoded by proC or putA or MetaCyc_GHK4_2685_MONOMER.
- H(+) + H(+) + NADPH + 1-pyrroline-3-hydroxy-5-carboxylate <=> NADP(+) + trans-4-hydroxy-L-proline zwitterion in the intracellular. trans-4-Hydroxy-L-proline:NADP+ 5-oxidoreductase (EC 1.5.1.12, 1.5.1.2), encoded by proC.
- H(+) + H(+) + NADH(2-) + 1-pyrroline-3-hydroxy-5-carboxylate <=> NAD(+) + trans-4-hydroxy-L-proline zwitterion in the intracellular. trans-4-Hydroxy-L-proline:NAD+ 5-oxidoreductase (EC 1.5.1.12, 1.5.1.2), encoded by proC.
- H(+) + FADH2 + 1-pyrroline-3-hydroxy-5-carboxylate <=> trans-4-hydroxy-L-proline zwitterion + FAD in the intracellular. trans-4-Hydroxy-L-proline:(acceptor) oxidoreductase (EC 1.5.-.-, 1.5.1.12, 1.5.99.8), encoded by proC.
- cis-4-hydroxy-D-proline zwitterion <=> trans-4-hydroxy-L-proline zwitterion in the intracellular. trans-4-Hydroxy-L-proline 2-epimerase (EC 5.1.1.8), encoded by MetaCyc_GHK4_1379_MONOMER.
- H(+) + H(+) + NADH(2-) + (S)-1-pyrroline-5-carboxylate <=> L-proline + NAD(+) in the intracellular. L-Proline:NAD+ 5-oxidoreductase (EC 1.5.1.2, 1.5.99.8), encoded by proC or putA.
- 2 H2O + NAD(+) + 1-pyrroline-3-hydroxy-5-carboxylate <=> H(+) + NADH(2-) + 4-hydroxy-L-glutamate(1-) in the intracellular. L-1-Pyrroline-3-hydroxy-5-carboxylate:NAD+ oxidoreductase (EC 1.5.1.-, 1.5.1.12), encoded by putA or MetaCyc_GHK4_4966_MONOMER.
- 2 H2O + NADP(+) + 1-pyrroline-3-hydroxy-5-carboxylate <=> H(+) + 4-hydroxy-L-glutamate(1-) + NADPH in the intracellular. L-1-Pyrroline-3-hydroxy-5-carboxylate:NADP+ oxidoreductase (EC 1.5.1.12), encoded by putA.
- H2O + L-4-hydroxyglutamate semialdehyde + NAD(+) <=> 2 H(+) + NADH(2-) + 4-hydroxy-L-glutamate(1-) in the intracellular. L-erythro-4-Hydroxyglutamate:NAD+ oxidoreductase (EC 1.5.1.12, 1.5.99.8), encoded by putA.
- 2-oxoglutarate + 4-hydroxy-L-glutamate(1-) <=> L-glutamate + D-4-hydroxy-2-oxoglutarate in the intracellular. L-erythro-4-hydroxyglutamate:2-oxoglutarate aminotransferase (EC 2.6.1.1, 2.6.1.23), encoded by VP_RS19660.
- pyruvate + glyoxylate <=> D-4-hydroxy-2-oxoglutarate in the intracellular. D-4-Hydroxy-2-oxoglutarate glyoxylate-lyase (EC 4.1.1.3, 4.1.2.14, 4.1.3.16), encoded by VP_RS12335 or oadA or VP_RS12345 or VP_RS00340 or VP_RS15645 or VP_RS23325.
- 4-hydroxy-L-glutamate(1-) + oxaloacetate <=> D-4-hydroxy-2-oxoglutarate + D-aspartate(1-) in the intracellular. D-Aspartate:2-oxoglutarate aminotransferase (EC 2.6.1.21), encoded by VP_RS19660.
- succinate(2-) + L-glutamate <=> N-(3-carboxylatopropanoyl)-L-glutamate(3-) + H2O in the intracellular. N-succinyl-L-glutamate amidohydrolase (EC 3.5.1.96), encoded by VP_RS06360 or MetaCyc_GHK4_1359_MONOMER.
- 2 H(+) + NADH(2-) + N-(3-carboxylatopropanoyl)-L-glutamate(3-) <=> N-succinyl-L-glutamic 5-semialdehyde(2-) + H2O + NAD(+) in the intracellular. N-succinyl-L-glutamate 5-semialdehyde:NAD+ oxidoreductase (EC 1.2.1.71), encoded by astD or MetaCyc_GHK4_3994_MONOMER or MetaCyc_GHK4_4362_MONOMER or MetaCyc_GHK4_1754_MONOMER or MetaCyc_GHK4_1827_MONOMER or MetaCyc_GHK4_1828_MONOMER or MetaCyc_GHK4_2889_MONOMER.
- H2O + L-glutamic 5-semialdehyde zwitterion + NAD(+) <=> 2 H(+) + NADH(2-) + L-glutamate in the intracellular. L-Glutamate 5-semialdehyde:NAD+ oxidoreductase (EC 1.5.1.12), encoded by putA.
- ATP + L-glutamate <=> L-gamma-glutamyl phosphate(2-) + ADP in the intracellular. ATP:L-glutamate 5-phosphotransferase (EC 2.7.2.11), encoded by proB or MetaCyc_GHK4_695_MONOMER.
- H(+) + L-gamma-glutamyl phosphate(2-) + NADPH <=> L-glutamic 5-semialdehyde zwitterion + NADP(+) + phosphate in the intracellular. L-glutamate-5-semialdehyde:NADP+ 5-oxidoreductase (phosphorylating) (EC 1.2.1.41), encoded by VP_RS03245 or MetaCyc_GHK4_696_MONOMER.
- H(+) + H2O + (S)-1-pyrroline-5-carboxylate <=> L-glutamic 5-semialdehyde zwitterion in the intracellular. R03314, no gene assigned.
- H2O + 4-ammoniobutanal + NADP(+) <=> 2 H(+) + 4-aminobutanoate + NADPH in the intracellular. 4-Aminobutyraldehyde:NAD+ oxidoreductase (EC 1.2.1.3), encoded by exaC or VP1776.
- H2O + 4-ammoniobutanal + NAD(+) <=> 2 H(+) + NADH(2-) + 4-aminobutanoate in the intracellular. 4-aminobutanal:NAD+ 1-oxidoreductase (EC 1.2.1.-, 1.2.1.19, 1.2.1.3), encoded by exaC or VP1776.
- 2 H(+) + NADH(2-) + 4-acetamidobutanoate <=> 4-acetamidobutanal + H2O + NAD(+) in the intracellular. N4-Acetylaminobutanal:NAD+ oxidoreductase (EC 1.2.1.3), encoded by exaC or VP1776 or MetaCyc_GHK4_3994_MONOMER or MetaCyc_GHK4_4362_MONOMER or MetaCyc_GHK4_1754_MONOMER or MetaCyc_GHK4_1827_MONOMER or MetaCyc_GHK4_1828_MONOMER.
- H2O + NADP(+) + carboxyspermidine <=> H(+) + putrescine + L-aspartate 4-semialdehyde + NADPH in the intracellular. carboxyspermidine:NADP+ oxidoreductase (EC 1.5.1.43), encoded by VP_RS09430.
- H2O + NADP(+) + carboxynorspermidine <=> H(+) + propane-1,3-diamine + L-aspartate 4-semialdehyde + NADPH in the intracellular. carboxynorspermidine:NADP+ oxidoreductase (EC 1.5.1.-, 1.5.1.43), encoded by VP_RS09430 or MetaCyc_GHK4_1992_MONOMER.
- H(+) + L-ornithinium(1+) <=> putrescine + CO(2) in the intracellular. L-ornithine carboxy-lyase (putrescine-forming) (EC 4.1.1.17), encoded by speF or MetaCyc_GHK4_4875_MONOMER.
- H(+) + carboxyspermidine <=> spermidine(3+) + CO(2) in the intracellular. carboxyspermidine carboxy-lyase (spermidine-forming) (EC 4.1.1.-, 4.1.1.96), encoded by nspC.
- H(+) + carboxynorspermidine <=> CO(2) + bis(3-azaniumylpropyl)azanium in the intracellular. carboxynorspermidine carboxy-lyase (norspermidine-forming) (EC 4.1.1.-, 4.1.1.96), encoded by nspC or MetaCyc_GHK4_1991_MONOMER.
- 2 H(+) + carbamoyl phosphate(2-) + ADP <=> CO(2) + NH4(+) + ATP in the intracellular. ATP:carbamate phosphotransferase (EC 2.7.2.2), no gene assigned.
- 2 H(+) + N(2)-(3-carboxylatopropionyl)-L-arginine(1-) + 2 H2O <=> N(2)-succinyl-L-ornithinate(1-) + CO(2) + 2 NH4(+) in the intracellular. N2-succinyl-L-arginine iminohydrolase (decarboxylating) (EC 2.6.1.69, 3.5.3.23), no gene assigned.
- H2O + L-argininium(1+) <=> NH4(+) + L-citrulline zwitterion in the intracellular. L-Arginine iminohydrolase (EC 3.5.3.15, 3.5.3.6), encoded by arcA or MetaCyc_GHK4_2741_MONOMER.
- H(+) + diphosphate(3-) + AMP + (N(omega)-L-arginino)succinate(1-) <=> L-citrulline zwitterion + ATP + L-aspartate(1-) in the intracellular. L-Citrulline:L-aspartate ligase (AMP-forming) (EC 6.3.4.5), encoded by VP_RS13535 or MetaCyc_GHK4_2851_MONOMER.
- H(+) + L-citrulline zwitterion + phosphate <=> L-ornithinium(1+) + carbamoyl phosphate(2-) in the intracellular. Carbamoyl-phosphate:L-ornithine carbamoyltransferase (EC 2.1.3.3), encoded by VP_RS13010 or MetaCyc_GHK4_2742_MONOMER.
- H2O + N(2)-acetyl-L-ornithine zwitterion <=> L-ornithinium(1+) + acetate in the intracellular. N2-Acetyl-L-ornithine amidohydrolase (EC 3.5.1.14, 3.5.1.16), encoded by argE or MetaCyc_GHK4_2854_MONOMER.
- L-ornithinium(1+) <=> L-proline + NH4(+) in the intracellular. L-ornithine ammonia-lyase (cyclizing; L-proline-forming) (EC 4.3.1.12), encoded by lhpI or MetaCyc_GHK4_1383_MONOMER.
- H(+) + creatinine + H2O <=> NH4(+) + N-methylhydantoin in the intracellular. Creatinine iminohydrolase (EC 3.5.4.1, 3.5.4.21), encoded by VP_RS21120.
- H2O + NADP(+) + L-glutamate <=> H(+) + NH4(+) + 2-oxoglutarate + NADPH in the intracellular. L-Glutamate:NADP+ oxidoreductase (deaminating) (EC 1.4.1.13, 1.4.1.2, 1.4.1.3, 1.4.1.4), encoded by VP_RS02300 or gltB or VP_RS02310 or gltB or VP_RS07710 or VP_RS19660 or MetaCyc_GHK4_3999_MONOMER or MetaCyc_GHK4_496_MONOMER or MetaCyc_GHK4_1248_MONOMER or MetaCyc_GHK4_493_MONOMER or MetaCyc_GHK4_494_MONOMER or MetaCyc_GHK4_495_MONOMER.
- N(2)-succinyl-L-ornithinate(1-) + 2-oxoglutarate <=> N-succinyl-L-glutamic 5-semialdehyde(2-) + L-glutamate in the intracellular. N2-succinyl-L-ornithine:2-oxoglutarate 5-aminotransferase (EC 2.6.1.81), encoded by MetaCyc_GHK4_2891_MONOMER.
- L-ornithinium(1+) + N-acetyl-L-glutamate(2-) <=> N(2)-acetyl-L-ornithine zwitterion + L-glutamate in the intracellular. N2-Acetyl-L-ornithine:L-glutamate N-acetyltransferase (EC 2.3.1.35), encoded by argE.
- H2O + 4-guanidiniumylbutanamide(1+) <=> 4-guanidinobutanoic acid zwitterion + NH4(+) in the intracellular. 4-Guanidinobutanamide amidohydrolase (EC 3.5.1.4), encoded by MetaCyc_GHK4_1967_MONOMER.
- H(+) + 4-hydroxy-1-pyrroline-2-carboxylate + H2O <=> NH4(+) + 2,5-dioxopentanoate in the intracellular. 1-Pyrroline-4-hydroxy-2-carboxylate aminohydrolase (decyclizing) (EC 3.5.4.22), encoded by MetaCyc_GHK4_1384_MONOMER.
- H(+) + AH2 + (S)-1-pyrroline-5-carboxylate <=> L-proline + an oxidized electron acceptor in the intracellular. L-proline:(acceptor) oxidoreductase (EC 1.5.99.8), encoded by putA or proC.
- H2O + N-acetyl-L-citrullinate <=> L-citrulline zwitterion + acetate in the intracellular. N-acetyl-L-citrulline amidohydrolase (EC 3.5.1.16, 3.5.1.-), encoded by argE or MetaCyc_GHK4_2854_MONOMER.
- putrescine + acetate <=> N-acetylputrescinium + H2O in the intracellular. N-Acetylputrescine acetylhydrolase (EC 3.5.1.62), encoded by speG.
- 4 H2O + 2 L-citrulline zwitterion + 2 nitric oxide + 3 NADP(+) <=> H(+) + 4 dioxygen + 3 NADPH + 2 L-argininium(1+) in the intracellular. L-Arginine,NADPH:oxygen oxidoreductase (nitric-oxide-forming) (EC 1.14.13.165, 1.14.13.39), encoded by arcA.
- L-argininium(1+) + fumarate(2-) <=> (N(omega)-L-arginino)succinate(1-) in the intracellular. 2-(Nomega-L-arginino)succinate arginine-lyase (fumarate-forming) (EC 4.3.2.1), encoded by argH or MetaCyc_GHK4_2850_MONOMER.
- H(+) + CoA + N(2)-(3-carboxylatopropionyl)-L-arginine(1-) <=> L-argininium(1+) + succinyl-CoA(5-) in the intracellular. succinyl-CoA:L-arginine N2-succinyltransferase (EC 2.3.1.109), encoded by astA.
- ATP + N-acetyl-L-glutamate(2-) <=> N-acetyl-L-gamma-glutamyl phosphate(3-) + ADP in the intracellular. ATP:N-acetyl-L-glutamate 5-phosphotransferase (EC 2.7.2.8), encoded by argB or MetaCyc_GHK4_2852_MONOMER.

Subsystem: Arginine and proline metabolism